Model Exported from COBRA Toolbox (emilpaulitz/PCM): MetaCyc:TCA cycle variation V (plant)
Organism: an organism or community that the file does not name
5 reactions and 9 genes.

1. (S)-malate:NAD+ oxidoreductase, EC 1.1.1.37
   NAD+ + Malate <=> NADH + Oxaloacetate + H+, proton  (chloroplast)
   Genes: LOC104419791 or lcl_NC_052613.1_prot_XP_010029870.2_563 or lcl_NC_052613.1_prot_XP_010029878.2_564

2. acetyl-CoA:oxaloacetate C-acetyltransferase (thioester-hydrolysing), EC 2.3.3.1, 2.3.3.3, 2.3.3.5, 2.3.3.16
   H2O, water + [FA0705] CoA 2:0 [Acetyl coenzyme A] + Oxaloacetate => CoA + H+, proton + Citrate  (chloroplast)
   Genes: lcl_NC_052618.1_prot_XP_010067906.1_3856 or lcl_NC_052618.1_prot_XP_039173083.1_3855

3. citrate hydro-lyase (cis-aconitate-forming), EC 4.2.1.3
   Citrate <=> H2O, water + cis-Aconitate  (chloroplast)
   Genes: LOC104435440 or lcl_NC_052612.1_prot_XP_010046497.1_2236 or lcl_NC_052620.1_prot_XP_039158204.1_2614

4. pyruvate:NAD+ 2-oxidoreductase (CoA-acetylating);, EC 1.2.1.104
   NAD+ + CoA + Pyruvate => NADH + CO2, carbon dioxide + [FA0705] CoA 2:0 [Acetyl coenzyme A]  (chloroplast)
   Note: Imported from aragem model, gpr from Uniprot

5. 2-oxoglutarate:NAD+ 2-oxidoreductase (CoA-succinylating);, EC 1.2.1.105
   NAD+ + CoA + alpha-Ketoglutarate, 2-Oxoglutarate => NADH + CO2, carbon dioxide + H+, proton + Succinyl-CoA  (chloroplast)
   Genes: lcl_NC_052612.1_prot_XP_010063034.2_532
   Note: Evidence and GPR from Uniprot or BRENDA